# Oxidative phosphorylation - Buchnera aphidicola APS (Acyrthosiphon pisum)
KEGG pathway buc00190
Organism: Buchnera aphidicola APS (Acyrthosiphon pisum) (Prokaryotes > Bacteria > Enterobacteria > Buchnera)
Derived from the reference map by orthology, which does not show that the pathway is active here.
Class: Metabolism > Energy metabolism

Reactions
- Ubiquinone + NADH + H+ => Ubiquinol + NAD+. Ubiquinone + NADH + H+ + 4 H+ <=> Ubiquinol + NAD+ + 4 H+ (R11945, EC 7.1.1.2). Catalysed by NADH-quinone oxidoreductase subunit A: nuoA (BU154); NADH-quinone oxidoreductase subunit B: nuoB (BU155); NADH-quinone oxidoreductase subunit E: nuoE (BU157); NADH-quinone oxidoreductase subunit F: nuoF (BU158); NADH-quinone oxidoreductase subunit G: nuoG (BU159); NADH-quinone oxidoreductase subunit H: nuoH (BU160); NADH-quinone oxidoreductase subunit I: nuoI (BU161); NADH-quinone oxidoreductase subunit J: nuoJ (BU162); NADH-quinone oxidoreductase subunit K: nuoK (BU163); NADH-quinone oxidoreductase subunit L: nuoL (BU164); NADH-quinone oxidoreductase subunit M: nuoM (BU165); NADH-quinone oxidoreductase subunit N: nuoN (BU166); NADH-quinone oxidoreductase subunit C/D: nuoCD (BU156).

Other genes on the map
- cyoE (BU468): protohaeme IX farnesyltransferase [K02257; EC 2.5.1.141]
- cyoD (BU469): cytochrome o ubiquinol oxidase subunit IV [K02300]
- cyoC (BU470): cytochrome o ubiquinol oxidase subunit III [K02299]
- cyoB (BU471): cytochrome o ubiquinol oxidase subunit I [K02298; EC 7.1.1.3]
- cyoA (BU472): cytochrome o ubiquinol oxidase subunit II [K02297; EC 7.1.1.3]
- atpA (BU006): ATP synthase alpha chain [K02111; EC 7.1.2.2, 7.2.2.1]
- atpD (BU008): ATP synthase beta chain [K02112; EC 7.1.2.2, 7.2.2.1]
- atpG (BU007): ATP synthase gamma chain [K02115]
- atpH (BU005): ATP synthase delta chain [K02113]
- atpC (BU009): ATP synthase epsilon chain [K02114]
- atpB (BU002): ATP synthase A chain [K02108]
- atpF (BU004): ATP synthase B chain [K02109]
- atpE (BU003): ATP synthase C chain [K02110]
- ppa (BU088): inorganic pyrophosphatase [K01507; EC 3.6.1.1]

Modules complete in this genome
- NADH:quinone oxidoreductase, prokaryotes (M00144)
- Cytochrome o ubiquinol oxidase (M00417)
- F-type ATPase, prokaryotes and chloroplasts (M00157)
